A KEGG organism pathway
Organism: Phyllostomus discolor (pale spear-nosed bat) (Eukaryotes > Animals > Mammals > Chiroptera) (part 11 of 14)
Genes are placed on KEGG's reference pathway by orthology. The organism may not use every step.

Further reactions:
- Globoside <=> Galactosylgloboside. UDP-D-galactose + Globoside <=> UDP + Galactosylgloboside (R05964, EC 2.4.1.-). Catalysed by beta-1,3-galactosyltransferase 5: B3GALT5.
- Galactosylgloboside <=> Monosialylgalactosylgloboside. CMP-N-acetylneuraminate + Galactosylgloboside <=> CMP + Monosialylgalactosylgloboside (R05967, EC 2.4.3.2). Catalysed by beta-galactoside alpha-2,3-sialyltransferase (sialyltransferase 4A): ST3GAL1; beta-galactoside alpha-2,3-sialyltransferase (sialyltransferase 4B): ST3GAL2.
- Monosialylgalactosylgloboside <=> V3(NeuAc)2-Gb5Cer. Monosialylgalactosylgloboside + CMP-N-acetylneuraminate <=> V3(NeuAc)2-Gb5Cer + CMP (R13175, EC 2.4.3.8). Catalysed by alpha-N-acetylneuraminate alpha-2,8-sialyltransferase (sialyltransferase 8A): ST8SIA1.
- Globoside <=> IV4-alpha-Gal-Gb4Cer. UDP-D-galactose + Globoside <=> UDP + IV4-alpha-Gal-Gb4Cer (R11376, EC 2.4.1.228). Catalysed by lactosylceramide 4-alpha-galactosyltransferase: A4GALT.
- IV4-alpha-Gal-Gb4Cer <=> NORint. UDP-N-acetyl-D-galactosamine + IV4-alpha-Gal-Gb4Cer <=> UDP + NORint (R11379, EC 2.4.1.79). Catalysed by galactosylgalactosylglucosylceramide beta-D-acetylgalactosaminyltransferase: B3GALNT1.
- NORint <=> NOR2 antigen. UDP-D-galactose + NORint <=> UDP + NOR2 antigen (R11377, EC 2.4.1.228). Catalysed by lactosylceramide 4-alpha-galactosyltransferase: A4GALT.
- Lactosylceramide <=> iGb3-Cer. UDP-D-galactose + Lactosylceramide <=> UDP + iGb3-Cer (R11320, EC 2.4.1.87). Catalysed by alpha-1,3-galactosyltransferase 2: A3GALT2 (114497543).
- GM3 <=> GM2. UDP-N-acetyl-D-galactosamine + GM3 <=> UDP + GM2 (R05939, EC 2.4.1.92). Catalysed by (N-Acetylneuraminyl)-galactosylglucosylceramide N-acetylgalactosaminyltransferase: B4GALNT1 (114513768).
- GM2 <=> GM1. UDP-D-galactose + GM2 <=> UDP + GM1 (R05941, EC 2.4.1.62). Catalysed by ganglioside galactosyltransferase: B3GALT4 (114495132).
- GM1 <=> GD1a. CMP-N-acetylneuraminate + GM1 <=> CMP + GD1a (R05942, EC 2.4.3.2). Catalysed by beta-galactoside alpha-2,3-sialyltransferase (sialyltransferase 4A): ST3GAL1; beta-galactoside alpha-2,3-sialyltransferase (sialyltransferase 4B): ST3GAL2.
- GD1a <=> GT1a. CMP-N-acetylneuraminate + GD1a <=> CMP + GT1a (R05943, EC 2.4.3.-). Catalysed by alpha-N-acetyl-neuraminate alpha-2,8-sialyltransferase (sialyltransferase 8E): ST8SIA5.
- GM2 <=> GM1. GM1 + H2O <=> GM2 + D-Galactose (R06010, EC 3.2.1.23). Catalysed by beta-galactosidase: GLB1.
- GM3 <=> GM2. GM2 + H2O <=> GM3 + N-Acetyl-D-galactosamine (R06004, EC 3.2.1.52). Catalysed by hexosaminidase: HEXB, HEXA.
- GD3 <=> GD2. UDP-N-acetyl-D-galactosamine + GD3 <=> UDP + GD2 (R05946, EC 2.4.1.92). Catalysed by (N-Acetylneuraminyl)-galactosylglucosylceramide N-acetylgalactosaminyltransferase: B4GALNT1.
- GD2 <=> GD1b. UDP-D-galactose + GD2 <=> UDP + GD1b (R05948, EC 2.4.1.62). Catalysed by ganglioside galactosyltransferase: B3GALT4.
- GD1b <=> GT1b. CMP-N-acetylneuraminate + GD1b <=> CMP + GT1b (R05949, EC 2.4.3.2). Catalysed by beta-galactoside alpha-2,3-sialyltransferase (sialyltransferase 4A): ST3GAL1; beta-galactoside alpha-2,3-sialyltransferase (sialyltransferase 4B): ST3GAL2.
- GT1b <=> GQ1b. CMP-N-acetylneuraminate + GT1b <=> CMP + GQ1b (R05950, EC 2.4.99.-). Catalysed by alpha-N-acetyl-neuraminate alpha-2,8-sialyltransferase (sialyltransferase 8E): ST8SIA5.
- GT3 <=> GT2. UDP-N-acetyl-D-galactosamine + GT3 <=> UDP + GT2 (R05952, EC 2.4.1.92). Catalysed by (N-Acetylneuraminyl)-galactosylglucosylceramide N-acetylgalactosaminyltransferase: B4GALNT1.
- GT2 <=> GT1c. UDP-D-galactose + GT2 <=> UDP + GT1c (R05953, EC 2.4.1.62). Catalysed by ganglioside galactosyltransferase: B3GALT4.
- Choline phosphate <=> Choline. Choline phosphate + H2O <=> Choline + Orthophosphate (R06871, EC 3.1.3.75). Catalysed by phosphoethanolamine/phosphocholine phosphatase: PHOSPHO1 (114503102).
- Phosphatidylethanolamine <=> Phosphatidate. Phosphatidylethanolamine + H2O <=> Ethanolamine + Phosphatidate (R02051, EC 3.1.4.4). Catalysed by phospholipase D1/2: PLD1, PLD2; phospholipase D3/4: PLD4, PLD3.
- Phosphatidylethanolamine <=> Phosphatidylserine. Phosphatidylethanolamine + L-Serine <=> Phosphatidylserine + Ethanolamine (R07376, EC 2.7.8.29). Catalysed by phosphatidylserine synthase 2: PTDSS2 (114499184).
- CDP-diacylglycerol <=> Phosphatidylglycerophosphate. CDP-diacylglycerol + sn-Glycerol 3-phosphate <=> CMP + Phosphatidylglycerophosphate (R01801, EC 2.7.8.5). Catalysed by CDP-diacylglycerol---glycerol-3-phosphate 3-phosphatidyltransferase: PGS1 (114502868).
- CDP-diacylglycerol + Phosphatidylglycerol <=> Cardiolipin. Phosphatidylglycerol + CDP-diacylglycerol <=> Cardiolipin + CMP (R02030, EC 2.7.8.41). Catalysed by cardiolipin synthase (CMP-forming): CRLS1 (114506241).
- D-Glucose 6-phosphate <=> D-Glucose. ATP + D-Glucose <=> ADP + D-Glucose 6-phosphate (R00299, EC 2.7.1.1, 2.7.1.2). Catalysed by hexokinase: HK1, HKDC1, HK2, HK3; glucokinase: GCK.
- D-Glucose 6-phosphate <=> D-Glucose. D-Glucose 6-phosphate + H2O <=> D-Glucose + Orthophosphate (R00303, EC 3.1.3.9). Catalysed by glucose-6-phosphatase: G6PC2, G6PC3, G6PC1.
- D-Glucose 6-phosphate <=> D-Fructose 6-phosphate (R00771, EC 5.3.1.9). Catalysed by glucose-6-phosphate isomerase: GPI.
- D-Glucose 6-phosphate <=> 1D-myo-Inositol 3-phosphate (R07324, EC 5.5.1.4). Catalysed by myo-inositol-1-phosphate synthase: ISYNA1 (114502561).
- D-Ornithine <=> 5-Amino-2-oxopentanoic acid. D-Ornithine + H2O + Oxygen <=> 5-Amino-2-oxopentanoic acid + Ammonia + Hydrogen peroxide (R02457, EC 1.4.3.3). Catalysed by D-amino-acid oxidase: DAO.
- Lactosylceramide <=> Glucosylceramide. Lactosylceramide + H2O <=> Glucosylceramide + D-Galactose (R03355, EC 3.2.1.23). Catalysed by beta-galactosidase: GLB1.
- Lactosylceramide <=> GA2. UDP-N-acetyl-D-galactosamine + Lactosylceramide <=> UDP + GA2 (R05938, EC 2.4.1.92). Catalysed by (N-Acetylneuraminyl)-galactosylglucosylceramide N-acetylgalactosaminyltransferase: B4GALNT1.
- GA2 <=> Asialo-GM1. UDP-D-galactose + GA2 <=> UDP + Asialo-GM1 (R05956, EC 2.4.1.62). Catalysed by ganglioside galactosyltransferase: B3GALT4.
- Asialo-GM1 <=> GM1b. CMP-N-acetylneuraminate + Asialo-GM1 <=> CMP + GM1b (R05957, EC 2.4.3.2). Catalysed by beta-galactoside alpha-2,3-sialyltransferase (sialyltransferase 4A): ST3GAL1; beta-galactoside alpha-2,3-sialyltransferase (sialyltransferase 4B): ST3GAL2.
- GM1b <=> GD1c. CMP-N-acetylneuraminate + GM1b <=> CMP + GD1c (R05958). Catalysed by alpha-N-acetyl-neuraminate alpha-2,8-sialyltransferase (sialyltransferase 8E): ST8SIA5.
- Lactosylceramide <=> Lactosylceramide sulfate. 3'-Phosphoadenylyl sulfate + Lactosylceramide <=> Adenosine 3',5'-bisphosphate + Lactosylceramide sulfate (R12960, EC 2.8.2.11). Catalysed by galactosylceramide sulfotransferase: GAL3ST1.
- Lactosylceramide sulfate <=> Gangliotriaosylceramide-II3 sulfate. UDP-N-acetyl-D-galactosamine + Lactosylceramide sulfate <=> UDP + Gangliotriaosylceramide-II3 sulfate (R12962, EC 2.4.1.92). Catalysed by (N-Acetylneuraminyl)-galactosylglucosylceramide N-acetylgalactosaminyltransferase: B4GALNT1.
- Lactosylceramide sulfate <=> Gangliotriaosylceramide-II3 sulfate. Gangliotriaosylceramide-II3 sulfate + H2O <=> Lactosylceramide sulfate + N-Acetyl-D-galactosamine (R12963, EC 3.2.1.52). Catalysed by hexosaminidase: HEXB, HEXA.
- Lactosylceramide <=> Lactosylceramide sulfate. Lactosylceramide sulfate + H2O <=> Lactosylceramide + Sulfate (R12961, EC 3.1.6.8). Catalysed by arylsulfatase A: ARSA.
- Glutathione <=> Cys-Gly. Glutathione + H2O <=> Cys-Gly + L-Glutamate (R00494, EC 3.4.19.13). Catalysed by gamma-glutamyltranspeptidase / glutathione hydrolase: GGT7 (114506425), GGT6 (114515178); gamma-glutamyltranspeptidase / glutathione hydrolase / leukotriene-C4 hydrolase: GGT1 (114509522), GGT5 (114509795).
- Cys-Gly <=> Glycine + L-Cysteine. Cys-Gly + H2O <=> L-Cysteine + Glycine (R00899, EC 3.4.11.1, 3.4.11.2). Catalysed by aminopeptidase N: ANPEP (114488677); cytosol aminopeptidase: LAP3 (114492312).
- Glutathione <=> (5-L-Glutamyl)-L-amino acid. Glutathione + L-Amino acid <=> Cys-Gly + (5-L-Glutamyl)-L-amino acid (R01262, EC 2.3.2.2). Catalysed by gamma-glutamyltranspeptidase / glutathione hydrolase: GGT7, GGT6; gamma-glutamyltranspeptidase / glutathione hydrolase / leukotriene-C4 hydrolase: GGT1, GGT5.
- (5-L-Glutamyl)-L-amino acid <=> 5-Oxoproline. (5-L-Glutamyl)-L-amino acid <=> 5-Oxoproline + L-Amino acid (R03749, EC 4.3.2.9). Catalysed by gamma-glutamylcyclotransferase: GGCT.
- Glutathione <=> R-S-Glutathione. RX + Glutathione <=> Halide + R-S-Glutathione (R03522, EC 2.5.1.18). Catalysed by glutathione S-transferase: 114488950, GSTM3 (114489162), GSTM4 (114489165), 114494580, 114494581, 114494628, GSTO1 (114496727), GSTO2 (114497484), MGST2 (114504295), 114509465, 114509683, 114509790, 114510064, MGST3 (114511854), MGST1 (114513352); prostaglandin-H2 D-isomerase / glutathione transferase: HPGDS (114492842); glutathione S-transferase kappa 1: GSTK1 (114507824); glutathione S-transferase P: 114499161, 114499463; glutathione transferase: LANCL1 (114494377).
- R-S-Glutathione <=> R-S-Cysteinylglycine. R-S-Glutathione + H2O <=> R-S-Cysteinylglycine + L-Glutamate (R03916, EC 2.3.2.2). Catalysed by gamma-glutamyltranspeptidase / glutathione hydrolase: GGT7, GGT6; gamma-glutamyltranspeptidase / glutathione hydrolase / leukotriene-C4 hydrolase: GGT1, GGT5.
- R-S-Cysteinylglycine <=> S-Substituted L-cysteine. R-S-Cysteinylglycine + H2O <=> S-Substituted L-cysteine + Glycine (R04951, EC 3.4.11.1, 3.4.11.2). Catalysed by aminopeptidase N: ANPEP; cytosol aminopeptidase: LAP3.
- S-Substituted L-cysteine <=> S-Substituted N-acetyl-L-cysteine. Acetyl-CoA + S-Substituted L-cysteine <=> CoA + S-Substituted N-acetyl-L-cysteine (R04950, EC 2.3.1.80). Catalysed by N-acetyltransferase 8: NAT8 (114500389), 114500391.
- Glutathione disulfide <=> Glutathione. 2 Glutathione + NADP+ <=> Glutathione disulfide + NADPH + H+ (R00115, EC 1.8.1.7). Catalysed by glutathione reductase (NADPH): GSR (114508532).
- Glutathione <=> 5-Oxoproline + Cys-Gly. Glutathione <=> Cys-Gly + 5-Oxoproline (R11861, EC 4.3.2.7). Catalysed by glutathione-specific gamma-glutamylcyclotransferase: CHAC1 (114492229), CHAC2 (114499518).
- Glutathione disulfide <=> Glutathione. Hydrogen peroxide + 2 Glutathione <=> Glutathione disulfide + 2 H2O (R00274, EC 1.11.1.9). Catalysed by glutathione peroxidase: GPX2 (114491369), GPX7 (114496744), GPX1 (114501524), GPX8 (114509130), GPX3 (114509556).
- Glutathione disulfide <=> Glutathione. Insulin + 2 Glutathione <=> Reduced insulin + Glutathione disulfide (R02824, EC 1.8.4.2). Catalysed by protein-disulfide reductase (glutathione): TXNDC12 (114496716).
- Glutathione disulfide <=> Glutathione. Lipid hydroperoxide + 2 Glutathione <=> Lipid + Glutathione disulfide + 2 H2O (R03167, EC 1.11.1.12). Catalysed by phospholipid-hydroperoxide glutathione peroxidase: GPX4 (114503559), 114515394.
- Glutathione disulfide <=> Glutathione. Protein dithiol + Glutathione disulfide <=> Protein disulfide + 2 Glutathione (R03915, EC 1.8.4.2). Catalysed by protein-disulfide reductase (glutathione): TXNDC12.
- Glutathione disulfide <=> Glutathione. 2 Glutathione + ROOH <=> Glutathione disulfide + H2O + ROH (R12578, EC 1.11.1.27). Catalysed by peroxiredoxin 6: PRDX6.
- Lc4Cer <=> 3'-isoLM1. CMP-N-acetylneuraminate + Lc4Cer <=> CMP + 3'-isoLM1 (R06153, EC 2.4.3.6). Catalysed by N-acetyllactosaminide alpha-2,3-sialyltransferase (sialyltransferase 6): ST3GAL3 (114497498); beta-galactoside alpha-2,3-sialyltransferase (sialyltransferase 4C): ST3GAL4 (114510028).
- 3'-isoLM1 <=> Fuc-3'-isoLM1. GDP-L-fucose + 3'-isoLM1 <=> GDP + Fuc-3'-isoLM1 (R06165, EC 2.4.1.65). Catalysed by galactoside 3(4)-fucosyltransferase 3: 114503625.
- Lc4Cer <=> IV2Fuc-Lc4Cer. GDP-L-fucose + Lc4Cer <=> GDP + IV2Fuc-Lc4Cer (R06156, EC 2.4.1.69). Catalysed by galactoside 2-L-fucosyltransferase 1/2: 114511479, 114511480, FUT1 (114511482).
- IV2Fuc-Lc4Cer <=> IV2Fuc,III4Fuc-Lc4Cer. GDP-L-fucose + IV2Fuc-Lc4Cer <=> GDP + IV2Fuc,III4Fuc-Lc4Cer (R06163, EC 2.4.1.65). Catalysed by galactoside 3(4)-fucosyltransferase 3: 114503625.
- IV2Fuc-Lc4Cer <=> Type IB glycolipid. UDP-D-galactose + IV2Fuc-Lc4Cer <=> UDP + Type IB glycolipid (R06168, EC 2.4.1.37). Catalysed by histo-blood group ABO system transferase: ABO (114510857).
- Type IB glycolipid <=> BLeb glycolipid. GDP-L-fucose + Type IB glycolipid <=> GDP + BLeb glycolipid (R06164, EC 2.4.1.65). Catalysed by galactoside 3(4)-fucosyltransferase 3: 114503625.
- Lc4Cer <=> (Gal)3 (Glc)1 (GlcNAc)1 (Cer)1. UDP-D-galactose + Lc4Cer <=> UDP + G00038 (R06169, EC 2.4.1.87). Catalysed by N-acetyllactosaminide 3-alpha-galactosyltransferase: 114497325.
- (Gal)3 (Glc)1 (GlcNAc)1 (Cer)1 <=> Type IB glycolipid. GDP-L-fucose + G00038 <=> GDP + Type IB glycolipid (R06170, EC 2.4.1.69). Catalysed by galactoside 2-L-fucosyltransferase 1/2: 114511479, 114511480, FUT1.
- Paragloboside <=> nLc5Cer. UDP-N-acetyl-D-glucosamine + Paragloboside <=> UDP + nLc5Cer (R05975, EC 2.4.1.149). Catalysed by N-acetyllactosaminide beta-1,3-N-acetylglucosaminyltransferase: B3GNT2 (114498576); beta-1,3-N-acetylglucosaminyltransferase 3: 114503731, 114503735; beta-1,3-N-acetylglucosaminyltransferase 4: B3GNT4 (114510011).
- nLc5Cer <=> nLc6Cer. UDP-D-galactose + nLc5Cer <=> UDP + nLc6Cer (R06033, EC 2.4.1.-). Catalysed by beta-1,4-galactosyltransferase 1: B4GALT1; beta-1,4-galactosyltransferase 3: B4GALT3; beta-1,4-galactosyltransferase 4: B4GALT4.
- nLc6Cer <=> (Gal)3 (Glc)1 (GlcNAc)3 (Cer)1. UDP-N-acetyl-D-glucosamine + nLc6Cer <=> UDP + G00077 (R06189, EC 2.4.1.150). Catalysed by N-acetyllactosaminide beta-1,6-N-acetylglucosaminyltransferase: 114496371, 118500744.
- Paragloboside <=> IV3Gala-nLc4-Cer. UDP-D-galactose + Paragloboside <=> UDP + IV3Gala-nLc4-Cer (R05978, EC 2.4.1.87). Catalysed by N-acetyllactosaminide 3-alpha-galactosyltransferase: 114497325.
- IV3Gala-nLc4-Cer <=> Type II B antigen. GDP-L-fucose + IV3Gala-nLc4-Cer <=> GDP + Type II B antigen (R06027, EC 2.4.1.-). Catalysed by galactoside 2-L-fucosyltransferase 1/2: 114511479, 114511480, FUT1.
- Type II B antigen <=> III3,IV2Fuca,IV3Gala-nLc4-Cer. Type II B antigen + GDP-L-fucose <=> III3,IV2Fuca,IV3Gala-nLc4-Cer + GDP (R13174, EC 2.4.1.65). Catalysed by galactoside 3(4)-fucosyltransferase 3: 114503625.
- Paragloboside <=> IV2Fuc-nLc4Cer. GDP-L-fucose + Paragloboside <=> GDP + IV2Fuc-nLc4Cer (R06024, EC 2.4.1.69). Catalysed by galactoside 2-L-fucosyltransferase 1/2: 114511479, 114511480, FUT1.
- IV2Fuc-nLc4Cer <=> Type II B antigen. UDP-D-galactose + IV2Fuc-nLc4Cer <=> UDP + Type II B antigen (R06029, EC 2.4.1.37). Catalysed by histo-blood group ABO system transferase: ABO.
- IV2Fuc-nLc4Cer <=> III3,IV2Fuc-nLc4Cer. GDP-L-fucose + IV2Fuc-nLc4Cer <=> GDP + III3,IV2Fuc-nLc4Cer (R06095, EC 2.4.1.152, 2.4.1.65, 2.4.1.-). Catalysed by galactoside 3(4)-fucosyltransferase 3: 114503625; 4-galactosyl-N-acetylglucosaminide 3-alpha-L-fucosyltransferase: FUT9 (114493774); galactoside alpha-1,3-fucosyltransferase 4: FUT4 (114499901).
- Paragloboside <=> III3Fuc-nLc4Cer. GDP-L-fucose + Paragloboside <=> GDP + III3Fuc-nLc4Cer (R06025, EC 2.4.1.152, 2.4.1.65, 2.4.1.-). Catalysed by galactoside 3(4)-fucosyltransferase 3: 114503625; 4-galactosyl-N-acetylglucosaminide 3-alpha-L-fucosyltransferase: FUT9; galactoside alpha-1,3-fucosyltransferase 4: FUT4.
- Paragloboside <=> IV4Gala-nLc4-Cer. UDP-D-galactose + Paragloboside <=> UDP + IV4Gala-nLc4-Cer (R11375, EC 2.4.1.228). Catalysed by lactosylceramide 4-alpha-galactosyltransferase: A4GALT.
- Paragloboside <=> PX2. UDP-N-acetyl-D-galactosamine + Paragloboside <=> UDP + PX2 (R11378, EC 2.4.1.79). Catalysed by galactosylgalactosylglucosylceramide beta-D-acetylgalactosaminyltransferase: B3GALNT1.
- L-Fucose <=> L-Fucono-1,5-lactone. L-Fucose + NAD+ <=> L-Fucono-1,5-lactone + NADH + H+ (R08926, EC 1.1.1.122). Catalysed by D-threo-aldose 1-dehydrogenase: HSD17B14.
- Dolichyl diphosphate <=> Dolichyl phosphate. Dolichyl diphosphate + H2O <=> Dolichyl phosphate + Orthophosphate (R01004, EC 3.6.1.43). Catalysed by dolichyldiphosphatase: DOLPP1 (114499633).
- Peptide <=> L-Proline. Peptide + H2O <=> L-Proline + Peptide (R00135, EC 3.4.11.5). Catalysed by cytosol aminopeptidase: LAP3.
- Pyridoxal <=> Pyridoxal phosphate. Pyridoxal phosphate + H2O <=> Pyridoxal + Orthophosphate (R00173, EC 3.1.3.74). Catalysed by pyridoxal phosphatase: PDXP; pyridoxal phosphate phosphatase PHOSPHO2: PHOSPHO2.
- P1,P3-Bis(5'-adenosyl) triphosphate <=> ADP. P1,P3-Bis(5'-adenosyl) triphosphate + H2O <=> ADP + AMP (R00187, EC 3.6.1.29). Catalysed by bis(5'-adenosyl)-triphosphatase: FHIT (114501697); ectonucleotide pyrophosphatase/phosphodiesterase family member 4: ENPP4 (114494696).
- 4-Hydroxy-2-oxoglutarate <=> Glyoxylate. 4-Hydroxy-2-oxoglutarate <=> Pyruvate + Glyoxylate (R00470, EC 4.1.3.16). Catalysed by 4-hydroxy-2-oxoglutarate aldolase: HOGA1.
- L-Asparagine <=> L-Aspartate. L-Asparagine + H2O <=> L-Aspartate + Ammonia (R00485, EC 3.5.1.1). Catalysed by L-asparaginase / beta-aspartyl-peptidase: ASRGL1 (114499864).
- L-Asparagine <=> L-Aspartate. ATP + L-Aspartate + L-Glutamine + H2O <=> AMP + Diphosphate + L-Asparagine + L-Glutamate (R00578, EC 6.3.5.4). Catalysed by asparagine synthase (glutamine-hydrolysing): ASNS (114507802).
- ITP <=> IDP. ITP + H2O <=> IDP + Orthophosphate (R00719, EC 3.6.1.5). Catalysed by apyrase: ENTPD1, ENTPD3, ENTPD8.
- IDP <=> IMP. IDP + H2O <=> IMP + Orthophosphate (R00961, EC 3.6.1.5, 3.6.1.6, 3.6.1.64). Catalysed by apyrase: ENTPD1, ENTPD3, ENTPD8; ectonucleoside triphosphate diphosphohydrolase 5/6: ENTPD5, ENTPD6; soluble calcium-activated nucleotidase 1: CANT1, 114504111; ectonucleoside triphosphate diphosphohydrolase 4: ENTPD4; U8 snoRNA-decapping enzyme: NUDT16 (114501763).
- ITP <=> IMP. ITP + H2O <=> IMP + Diphosphate (R00720, EC 3.6.1.66). Catalysed by XTP/dITP diphosphohydrolase: ITPA.
- ITP <=> IDP. ATP + IDP <=> ADP + ITP (R00722, EC 2.7.4.6). Catalysed by nucleoside-diphosphate kinase: NME4, NME6, 114502902, 114502903, 114507418, NME3, NME7; adenylate/nucleoside-diphosphate kinase: AK9.
- Ethanol <=> Acetaldehyde. Ethanol + NADP+ <=> Acetaldehyde + NADPH + H+ (R00746, EC 1.1.1.2). Catalysed by alcohol dehydrogenase (NADP+): AKR1A1.
- Ethanol <=> Acetaldehyde. Ethanol + NAD+ <=> Acetaldehyde + NADH + H+ (R00754, EC 1.1.1.1). Catalysed by S-(hydroxymethyl)glutathione dehydrogenase / alcohol dehydrogenase: ADH5; alcohol dehydrogenase 1/7: 114491977, ADH7, 114493055; alcohol dehydrogenase 6: ADH6; alcohol dehydrogenase 4: ADH4.
- D-Sorbitol <=> D-Fructose. D-Sorbitol + NAD+ <=> D-Fructose + NADH + H+ (R00875, EC 1.1.1.14). Catalysed by L-iditol 2-dehydrogenase: SORD.
- beta-Alanyl-L-arginine <=> beta-Alanine. ATP + L-Arginine + beta-Alanine <=> ADP + Orthophosphate + beta-Alanyl-L-arginine (R00912, EC 6.3.2.11). Catalysed by carnosine synthase: CARNS1.
- P1,P4-Bis(5'-uridyl) tetraphosphate <=> UTP. P1,P4-Bis(5'-uridyl) tetraphosphate + H2O <=> UTP + UMP (R00969, EC 3.6.1.17). Catalysed by bis(5'-nucleosidyl)-tetraphosphatase: NUDT2.
- Dolichyl phosphate D-mannose <=> GDP-mannose + Dolichyl phosphate. GDP-mannose + Dolichyl phosphate <=> GDP + Dolichyl phosphate D-mannose (R01009, EC 2.4.1.83). Catalysed by dolichol-phosphate mannosyltransferase: DPM1 (114506351); dolichol phosphate-mannose biosynthesis regulatory protein: DPM2, 118496903; dolichol-phosphate mannosyltransferase subunit 3: DPM3 (114489012).
- D-Ribose <=> D-Ribose 5-phosphate. ATP + D-Ribose <=> ADP + D-Ribose 5-phosphate (R01051, EC 2.7.1.15). Catalysed by ribokinase: RBKS (114499768).
- ADP-ribose <=> D-Ribose 5-phosphate. ADP-ribose + H2O <=> AMP + D-Ribose 5-phosphate (R01054, EC 3.6.1.13, 3.6.1.53). Catalysed by manganese-dependent ADP-ribose/CDP-alcohol diphosphatase: ADPRM (114515391); ADP-ribose diphosphatase / 8-oxo-dGDP phosphatase / ADP-D-ribose pyrophosphorylase: NUDT5 (114491306); ADP-ribose diphosphatase: NUDT9 (114492621).
- Histamine <=> L-Histidine. L-Histidine <=> Histamine + CO2 (R01167, EC 4.1.1.22). Catalysed by histidine decarboxylase: HDC (114492872).
- P1,P4-Bis(5'-guanosyl) tetraphosphate <=> GTP. P1,P4-Bis(5'-guanosyl) tetraphosphate + H2O <=> GTP + GMP (R01232, EC 3.6.1.17). Catalysed by bis(5'-nucleosidyl)-tetraphosphatase: NUDT2.
- 2-Oxosuccinamate <=> Oxaloacetate. 2-Oxosuccinamate + H2O <=> Oxaloacetate + Ammonia (R00348, EC 3.5.1.3). Catalysed by omega-amidase: NIT2.
- Acyl-[acyl-carrier protein] <=> trans-2,3-Dehydroacyl-[acyl-carrier protein]. Acyl-[acyl-carrier protein] + NADP+ <=> trans-2,3-Dehydroacyl-[acyl-carrier protein] + NADPH + H+ (R01404, EC 1.3.1.-). Catalysed by fatty acid synthase, animal type: FASN; mitochondrial enoyl-[acyl-carrier protein] reductase / trans-2-enoyl-CoA reductase: MECR.
- D-Xylose <=> D-Xylonolactone. D-Xylose + NADP+ <=> D-Xylonolactone + NADPH + H+ (R01430, EC 1.1.1.179). Catalysed by dihydrodiol dehydrogenase / D-xylose 1-dehydrogenase (NADP): DHDH (114511061).
- D-Xylose <=> Xylitol. Xylitol + NADP+ <=> D-Xylose + NADPH + H+ (R01431, EC 1.1.1.21). Catalysed by aldehyde reductase: AKR1B1.
- Cob(I)alamin <=> Cobamide coenzyme. ATP + Cob(I)alamin <=> Triphosphate + Cobamide coenzyme (R01492, EC 2.5.1.17). Catalysed by cob(I)alamin adenosyltransferase: MMAB.
- Deoxycytidine <=> dCMP. dCMP + H2O <=> Deoxycytidine + Orthophosphate (R01664, EC 3.1.3.5, 3.1.3.89). Catalysed by 5'-nucleotidase: NT5C2, NT5C1A, NT5C1B, NT5C, NT5M; 5'-deoxynucleotidase: HDDC2; 5'-nucleotidase: NT5E.
- Deoxycytidine <=> dCMP. ATP + Deoxycytidine <=> ADP + dCMP (R01666, EC 2.7.1.74). Catalysed by deoxycitidine/deoxyadenosine/deoxyguanosine kinase: DCK.
- Butanoic acid <=> Butanoyl-CoA. ATP + Butanoic acid + CoA <=> AMP + Diphosphate + Butanoyl-CoA (R01176, EC 6.2.1.2). Catalysed by medium-chain acyl-CoA synthetase: ACSM2B (114504129), ACSM5 (114504207), 114507062.
- Pyridoxal <=> 4-Pyridoxate. Pyridoxal + Oxygen + H2O <=> 4-Pyridoxate + Hydrogen peroxide (R01709, EC 1.2.3.1). Catalysed by aldehyde oxidase: 114494690, 114495389.
- Pyridoxal <=> Pyridoxamine. Pyridoxamine + H2O + Oxygen <=> Pyridoxal + Ammonia + Hydrogen peroxide (R01710, EC 1.4.3.5). Catalysed by pyridoxamine 5'-phosphate oxidase: PNPO.
- Pyridoxal <=> Pyridoxine. Pyridoxine + Oxygen <=> Pyridoxal + Hydrogen peroxide (R01711, EC 1.4.3.5). Catalysed by pyridoxamine 5'-phosphate oxidase: PNPO.
- (R)-S-Lactoylglutathione <=> (R)-Lactate. (R)-S-Lactoylglutathione + H2O <=> Glutathione + (R)-Lactate (R01736, EC 3.1.2.6). Catalysed by hydroxyacylglutathione hydrolase: HAGH (114510826).
- D-Sorbitol <=> alpha-D-Glucose. D-Sorbitol + NADP+ <=> alpha-D-Glucose + NADPH + H+ (R01787, EC 1.1.1.21). Catalysed by aldehyde reductase: AKR1B1.
- Sedoheptulose <=> Sedoheptulose 7-phosphate. ATP + Sedoheptulose <=> ADP + Sedoheptulose 7-phosphate (R01844, EC 2.7.1.14). Catalysed by sedoheptulokinase: SHPK (114515263).
- D-Glucosamine <=> D-Glucosamine 6-phosphate. ATP + D-Glucosamine <=> ADP + D-Glucosamine 6-phosphate (R01961, EC 2.7.1.1). Catalysed by hexokinase: HK1, HKDC1, HK2, HK3.
- Histamine <=> Imidazole-4-acetaldehyde. Histamine + Oxygen + H2O <=> Imidazole-4-acetaldehyde + Ammonia + Hydrogen peroxide (R02150, EC 1.4.3.22). Catalysed by diamine oxidase: AOC1.
- Imidazole-4-acetaldehyde <=> Imidazole-4-acetate. Imidazole-4-acetaldehyde + NAD+ + H2O <=> Imidazole-4-acetate + NADH + H+ (R04065, EC 1.2.1.3). Catalysed by aldehyde dehydrogenase (NAD+): ALDH1B1, ALDH2, ALDH16A1, ALDH3A2; aldehyde dehydrogenase family 9 member A1: ALDH9A1; aldehyde dehydrogenase family 7 member A1: ALDH7A1.
- Histamine <=> N-Methylhistamine. S-Adenosyl-L-methionine + Histamine <=> S-Adenosyl-L-homocysteine + N-Methylhistamine (R02155, EC 2.1.1.8). Catalysed by histamine N-methyltransferase: HNMT (114494348).
- N-Methylhistamine <=> Methylimidazole acetaldehyde. N-Methylhistamine + H2O + Oxygen <=> Methylimidazole acetaldehyde + Ammonia + Hydrogen peroxide (R04674, EC 1.4.3.22, 1.4.3.4). Catalysed by monoamine oxidase: 114504692, 114505317; diamine oxidase: AOC1.
- Methylimidazole acetaldehyde <=> Methylimidazoleacetic acid. Methylimidazole acetaldehyde + NAD+ + H2O <=> Methylimidazoleacetic acid + NADH + H+ (R04996, EC 1.2.1.5). Catalysed by aldehyde dehydrogenase (NAD(P)+): ALDH3B1, 114499950, ALDH3A1.
- 5alpha-Pregnane-3,20-dione <=> Progesterone. 5alpha-Pregnane-3,20-dione + NADP+ <=> Progesterone + NADPH + H+ (R02208, EC 1.3.1.22). Catalysed by 3-oxo-5-alpha-steroid 4-dehydrogenase 1: SRD5A1; 3-oxo-5-alpha-steroid 4-dehydrogenase 2: SRD5A2.
- Prostaglandin H2 <=> Prostaglandin G2. Prostaglandin H2 + Acceptor + H2O <=> Prostaglandin G2 + Reduced acceptor (R00073, EC 1.14.99.1). Catalysed by prostaglandin-endoperoxide synthase 1: PTGS1 (114508591); prostaglandin-endoperoxide synthase 2: PTGS2 (114511915).
- Prostaglandin G2 <=> Arachidonate. Arachidonate + 2 Oxygen <=> Prostaglandin G2 (R01590, EC 1.14.99.1). Catalysed by prostaglandin-endoperoxide synthase 1: PTGS1; prostaglandin-endoperoxide synthase 2: PTGS2.
- Arachidonate <=> Phosphatidylcholine. Phosphatidylcholine + H2O <=> 1-Acyl-sn-glycero-3-phosphocholine + Arachidonate (R01317, EC 3.1.1.4). Catalysed by secretory phospholipase A2: PLA2G12A, PLA2G5, PLA2G2F, PLA2G2C, PLA2G12B, PLA2G2A, PLA2G2D, PLA2G2E, 114501896, 114505114, PLA2G1B, PLA2G3; phospholipase B1, membrane-associated: PLB1; cytosolic phospholipase A2: PLA2G4D, PLA2G4E, PLA2G4F, PLA2G4B, PLA2G4A; calcium-independent phospholipase A2: PLA2G6; HRAS-like suppressor 3: PLAAT2, 114499917.
- 12(S)-HPETE <=> Hepoxilin A3 (R07039, EC 5.4.4.7). Catalysed by hydroperoxy icosatetraenoate dehydratase/isomerase: 114515164.
- 12(S)-HPETE <=> Hepoxilin B3 (R07040, EC 5.4.4.7). Catalysed by hydroperoxy icosatetraenoate dehydratase/isomerase: 114515164.
- Arachidonate <=> 12(R)-HPETE. Arachidonate + Oxygen <=> 12(R)-HPETE (R07038, EC 1.13.11.-). Catalysed by arachidonate 12-lipoxygenase (R-type): 114515157.
- Arachidonate <=> 14,15-EET. Arachidonate + Oxygen + NADPH + H+ <=> 14,15-EET + NADP+ + H2O (R07048, EC 1.14.14.1). Catalysed by cytochrome P450 family 2 subfamily B: 114511724; cytochrome P450 family 2 subfamily C: 114496070, 114496071, 114496072, 114497455; cytochrome P450 family 2 subfamily J: 114496360, 114496679, 114497261, 114497336.
- 14,15-EET <=> 14,15-DHET. 14,15-EET + H2O <=> 14,15-DHET (R07108, EC 3.3.2.10). Catalysed by soluble epoxide hydrolase / lipid-phosphate phosphatase: EPHX2.
- Arachidonate <=> 11,12-EET. Arachidonate + Oxygen + NADPH + H+ <=> 11,12-EET + NADP+ + H2O (R07050, EC 1.14.14.1). Catalysed by cytochrome P450 family 2 subfamily B: 114511724; cytochrome P450 family 2 subfamily C: 114496070, 114496071, 114496072, 114497455; cytochrome P450 family 2 subfamily J: 114496360, 114496679, 114497261, 114497336; long-chain fatty acid omega-monooxygenase: 114496226, 114496231, 114496696.
- 11,12-EET <=> 11,12-DHET. 11,12-EET + H2O <=> 11,12-DHET (R07109, EC 3.3.2.10). Catalysed by soluble epoxide hydrolase / lipid-phosphate phosphatase: EPHX2.
- Arachidonate <=> 8,9-EET. Arachidonate + Oxygen + NADPH + H+ <=> 8,9-EET + NADP+ + H2O (R07051, EC 1.14.14.1). Catalysed by cytochrome P450 family 2 subfamily B: 114511724; cytochrome P450 family 2 subfamily C: 114496070, 114496071, 114496072, 114497455; cytochrome P450 family 2 subfamily J: 114496360, 114496679, 114497261, 114497336.
- 8,9-EET <=> 8,9-DHET. 8,9-EET + H2O <=> 8,9-DHET (R07110, EC 3.3.2.10). Catalysed by soluble epoxide hydrolase / lipid-phosphate phosphatase: EPHX2.
- Arachidonate <=> 5,6-EET. Arachidonate + Oxygen + NADPH + H+ <=> 5,6-EET + NADP+ + H2O (R07052, EC 1.14.14.1). Catalysed by cytochrome P450 family 2 subfamily B: 114511724; cytochrome P450 family 2 subfamily C: 114496070, 114496071, 114496072, 114497455; cytochrome P450 family 2 subfamily J: 114496360, 114496679, 114497261, 114497336.
- 5,6-EET <=> 5,6-DHET. 5,6-EET + H2O <=> 5,6-DHET (R07111, EC 3.3.2.10). Catalysed by soluble epoxide hydrolase / lipid-phosphate phosphatase: EPHX2.
- Prostaglandin H2 <=> Prostaglandin I2 (R02267, EC 5.3.99.4). Catalysed by prostacyclin synthase: PTGIS (114506671).
- Prostaglandin D2 <=> Prostaglandin H2. Prostaglandin H2 <=> Prostaglandin D2 (R02266, EC 5.3.99.2). Catalysed by prostaglandin-H2 D-isomerase: PTGDS (114509203); prostaglandin-H2 D-isomerase / glutathione transferase: HPGDS.
- Thromboxane A2 <=> Prostaglandin H2. Prostaglandin H2 <=> Thromboxane A2 (R02268, EC 5.3.99.5). Catalysed by thromboxane-A synthase: TBXAS1 (114507760).
- Nicotinamide-beta-riboside <=> Nicotinamide. Nicotinamide-beta-riboside + Orthophosphate <=> Nicotinamide + alpha-D-Ribose 1-phosphate (R02294, EC 2.4.2.1). Catalysed by purine-nucleoside phosphorylase: PNP.
- Nicotinamide-beta-riboside <=> Nicotinamide D-ribonucleotide. Nicotinamide D-ribonucleotide + H2O <=> Nicotinamide-beta-riboside + Orthophosphate (R02323, EC 3.1.3.5). Catalysed by 5'-nucleotidase: NT5C2, NT5C1A, NT5C1B, NT5C, NT5M; 5'-nucleotidase: NT5E.
- Nicotinamide D-ribonucleotide <=> NAD+. NAD+ + H2O <=> AMP + Nicotinamide D-ribonucleotide (R00103, EC 3.6.1.22, 3.6.1.9). Catalysed by ectonucleotide pyrophosphatase/phosphodiesterase family member 1/3: ENPP1, ENPP3; NAD+ diphosphatase: NUDT13, NUDT12.
- Nicotinamide D-ribonucleotide <=> NAD+. ATP + Nicotinamide D-ribonucleotide <=> Diphosphate + NAD+ (R00137, EC 2.7.7.1, 2.7.7.18). Catalysed by nicotinamide mononucleotide adenylyltransferase: NMNAT1, NMNAT3, NMNAT2.
- Nicotinamide D-ribonucleotide <=> Nicotinamide. Nicotinamide D-ribonucleotide + Diphosphate <=> Nicotinamide + 5-Phospho-alpha-D-ribose 1-diphosphate (R01271, EC 2.4.2.12). Catalysed by nicotinamide phosphoribosyltransferase: NAMPT (114507239).
- Nicotinamide-beta-riboside <=> Nicotinamide D-ribonucleotide. ATP + Nicotinamide-beta-riboside <=> ADP + Nicotinamide D-ribonucleotide (R02324, EC 2.7.1.22). Catalysed by nicotinamide/nicotinate riboside kinase: NMRK1, NMRK2.
- Bilirubin <=> Bilirubin beta-diglucuronide. 2 UDP-glucuronate + Bilirubin <=> 2 UDP + Bilirubin beta-diglucuronide (R02389, EC 2.4.1.17). Catalysed by glucuronosyltransferase: 114491764, UGT2A3, 114492295, 114492296, 114492463, 114494130, 114494131, 114494134, 114494135, 114494355, 118499650.
- Bilirubin <=> Biliverdin. Bilirubin + NAD+ <=> Biliverdin + NADH + H+ (R02391, EC 1.3.1.24). Catalysed by biliverdin reductase: BLVRA (114507877); biliverdin reductase / flavin reductase: BLVRB (114511105).

The pathway described above: Metabolic pathways - Phyllostomus discolor (pale spear-nosed bat)
KEGG pathway pdic01100
